A KEGG organism pathway
Organism: Bacillus subtilis subsp. subtilis AG1839 (Prokaryotes > Bacteria > Bacilli > Bacillus)
Projected from a reference pathway through KEGG orthologs, so not all of it need apply to this organism.

Genes
  yesZ (BSUB_00781): beta-galacturonidase [K01190; EC 3.2.1.23]
  lytD (BSUB_03811): exported N-acetylglucosaminidase (major autolysin) (CWBP90) [K23989; EC 3.2.1.96]

The pathway described above: Other glycan degradation - Bacillus subtilis subsp. subtilis AG1839
KEGG pathway bsut00511
Class: Metabolism > Glycan biosynthesis and metabolism
